One subsystem of AGORA2 Klebsiella pneumoniae subsp pneumoniae DSM 30104, a genome-scale metabolic model of Klebsiella pneumoniae subsp pneumoniae DSM 30104, version 2.01: 237 reactions and 117 genes.
Reactions are grouped by the subsystem they have in other AGORA2 strains.

1. Demand for ATP, Cytosolic
   ATP + H2O -> ADP + H+ + phosphate  (cytoplasm)
   MetaNetX MNXR892

2. DNA replication
   -> DNA replication  (cytoplasm)
   Genes: (UUU_RS05245 or WP_004140833.1) and unknown gene and UUU_RS03195 and unknown genes and (UUU_RS12440 or UUU_RS00890) and UUU_RS09065 and UUU_RS01470 and UUU_RS0115070 and unknown gene and (UUU_RS01480 or WP_004173845.1) and unknown gene and UUU_RS0121735 and UUU_RS01155 and unknown gene and (UUU_RS03140 or WP_004149864.1 or WP_004149991.1) and unknown gene and UUU_RS10200 and (WP_002901763.1 or UUU_RS08560) and (UUU_RS0126440 or UUU_RS0113315 or WP_050547889.1) and UUU_RS10865 and UUU_RS01465 and UUU_RS03210

3. Protein biosynthesis
   -> Protein biosynthesis  (cytoplasm)
   Genes: UUU_RS11970 and UUU_RS0124245 and UUU_RS0123975 and UUU_RS0124600 and UUU_RS0124675 and UUU_RS0121725 and UUU_RS02740 and UUU_RS0124655 and UUU_RS02520 and UUU_RS0124630 and UUU_RS0126285 and unknown gene and UUU_RS0115025 and UUU_RS06675 and UUU_RS0124585 and UUU_RS0113955 and UUU_RS0124660 and UUU_RS06215 and UUU_RS0124690 and UUU_RS0120200 and (UUU_RS12325 or UUU_RS02450) and UUU_RS05500 and UUU_RS06205 and UUU_RS00780 and UUU_RS0124670 and unknown gene and UUU_RS0124680 and (UUU_RS0115810 or UUU_RS28375) and UUU_RS0124650 and (UUU_RS10725 or UUU_RS0123520) and UUU_RS0124620 and UUU_RS0124295 and UUU_RS0124625 and (WP_004150007.1 or UUU_RS02550) and UUU_RS0113760 and UUU_RS06680 and UUU_RS0124635 and UUU_RS0113765 and UUU_RS0124300 and UUU_RS0124730 and UUU_RS0124605 and UUU_RS0117410 and UUU_RS09480 and UUU_RS0125350 and UUU_RS0120195 and UUU_RS0124725 and UUU_RS0124590 and UUU_RS0113750 and UUU_RS02000 and UUU_RS0124695 and UUU_RS0124610 and (UUU_RS0126000 or UUU_RS0115805) and UUU_RS0117080 and UUU_RS0122620 and unknown gene and UUU_RS0124615 and UUU_RS0114580 and UUU_RS0124665 and UUU_RS0122395 and UUU_RS0122380 and UUU_RS0126280 and UUU_RS01805 and UUU_RS0124405 and (UUU_RS00430 or UUU_RS10790) and UUU_RS11495 and UUU_RS0124595 and UUU_RS0125705 and UUU_RS0124685 and UUU_RS10195 and UUU_RS07045 and UUU_RS02005 and UUU_RS02525 and unknown gene and UUU_RS04660 and UUU_RS0124645 and UUU_RS0124640 and (UUU_RS00460 or UUU_RS06670)

4. RNA transcription
   -> RNA transcription  (cytoplasm)
   Genes: UUU_RS0122385 and unknown gene and UUU_RS05095 and (WP_002918252.1 or UUU_RS0124255) and (UUU_RS28475 or WP_004151535.1) and unknown gene and UUU_RS00775 and unknown gene and UUU_RS0122275 and UUU_RS02535 and UUU_RS0126290 and UUU_RS03160 and (UUU_RS03135 or WP_004174339.1)

Boundary reactions, cytoplasm, leaves the system: 2-(Hydroxymethyl)phenol; 4-Hydroxy-benzyl alcohol; 5-deoxyribose; 5-Methylthio-D-ribose; Hydroquinone; KDO(2)-lipid IV(A) with laurate.

Boundary reactions, cytoplasm, both ways: 4,5-dihydroxy-2,3-pentanedione; Produced biomass; 5,6-Dimethylbenzimidazole.

Boundary reactions, extracellular, both ways: (S)-propane-1,2-diol; Propane-1,3-diol; 1,5-Diaminopentane; meso-2,6-Diaminoheptanedioate; 2-Dehydro-3-deoxy-D-gluconate; 2-Hydroxyphenylacetate; (3,4-dihydroxyphenyl)acetate; 3-Hydroxyphenylacetate; 4-Aminobutanoate; (4-hydroxyphenyl)acetaldehyde; 5-Aminosalicylic Acid (Mesalamine); 5-Fluorouracil; 7-Aminoclonazepam; chenodeoxycholate; L-cysteate(1-); L-arabinitol; Acetate; N-Acetyl-5-Aminosalicylic Acid; Acetaldehyde; N-acetyl-D-glucosamine; N-Acetylisoniazid; (R)-Acetoin; Adenosine; Adenosylcobalamin; 2-Oxoglutarate; D-alanine; L-alanine; L-alanyl-L-aspartate; L-alanyl-L-glutamine; L-alanyl-L-glutamate; L-alanylglycine; L-alanyl-L-histidine; L-alanyl-L-leucine; L-alanyl-L-threonine; Allantoin; 7-Amino Nitrozepam; L-arabinose; Arabinotriose; Arbutin; L-arginine; arsenite; arsenate; L-aspartate; R R 2 3 Butanediol; butanesulfonate; benzoate; Benzamide; calcium(2+); Cob(I)alamin; Cob(II)alamin; Cadmium; cellobiose; L-cysteinylglycine; Chloramphenicol; Choline; Cholate; Citrate; Chloride; Carbon dioxide; Co2+; cytosine; Cu2+; Cytidine; Clonazepam; 2-deoxyadenosine; deoxycholic acid; Deoxycytidine; Gemcitabine; 2,2-Difluorodeoxyuridine; glycochenodeoxycholate; Deoxyguanosine; 2,3-dihydroxicinnamic acid; 3-(2,3-Dihydroxyphenyl)propanoate; Deoxyinosine; 2-deoxy-D-ribose; Deoxyuridine; Ethanolamine; ethanesulfonate; Ethanol; formaldehyde; 5-Fluorocytosine; Fe2+; Fe3+; Ferrichrome; Formate; D-Fructose; L-Fucose 1-phosphate; L-fucose; Fumarate; D-Glucose 6-phosphate; D-Galactose; D-Galactarate; D-Galactonate; galactitol; D-Galacturonate; D-Glucosamine; glycocholate; D-glucose; D-gluconate; D-glucarate(2-); D-glucuronate; L-glutamine; L-glutamate; Glycine; Glycyl-L-asparagine; Glycyl-L-aspartate; glycine betaine; Glycerol; Glycerol 3-phosphate; Gly-Cys; Glycyl-L-glutamine; Glycyl-L-glutamate; Glycylleucine; Glycyl-L-methionine; Glycylphenylalanine; Glycylproline; Glycyl-L-tyrosine; Guanosine; proton; Hydrogen; Water; Hexadecanoate (n-C16:0); hexanesulfonate; Hg2+; L-histidine; Hypoxanthine; L-isoleucine; myo-inositol; Inosine; Isethionic acid; Isoniazid; potassium; Kestose (2 fru, 1 glc inulin-type fructo-oligosaccharide); Kestopentaose (4 fru, 1 glc inulin-type fructo-oligosaccharide); Kestotetraose (3 fru, 1 glc inulin-type fructo-oligosaccharide); D-lactate; L-lactate; Lactulose; Lactose; L-leucine; L-lysine; L-malate; Maltose; Maltohexaose; maltotriose; D-Mannose; D-Mannose 6-phosphate; mannotriose (beta-1,4); Melibiose; methanol.

Boundary reactions, extracellular, both ways: D-Methionine; L-methionine; L-methionyl-L-alanine; L-methionine-R-sulfoxide; L-Methionine Sulfoxide; magnesium; methylammonium; Mn2+; D-Mannitol; 3-(n-Morpholino)Propanesulfonic Acid; methanesulfonate; Sodium; Nicotinate; Nicotinamide; Nitrosochloramphenicol; Ammonium; nickel; NMN; Nitrite; Nitrate; Nitrazepam, Benzalin, Neozepam; O2; octadecanoate (n-C18:0); Ornithine; Lead; L-phenylalanine; Protoheme; hydrogenphosphate; (R)-Pantothenate; Diphosphate; Phenylpropanoate; L-proline; Putrescine; R406; R788 (Fostamatinib); Raffinose; D-ribose; Riboflavin; L-Rhamnose; Salicin; D-glucitol; D-serine; L-serine; Siroheme; sulfate; Spermidine; L-Sorbose; Stachyose; Succinate; Sucrose; sulfoacetate; Taurine; taurocholate; taurochenodeoxycholate; Taurodeoxycholic acid; Thiamin; L-threonine; Thymidine; trimethylamine; Trimethylamine N-oxide; Trehalose; L-tryptophan; thiosulfate(2-); tetradecanoate (n-C14:0); Tyramine; L-tyrosine; uracil; Urea; Uridine; L-valine; Xanthine; aldehydo-D-xylose; Xylooligosaccharide, xylotetraose; Zinc.

Genes: UUU_RS05245, WP_004140833.1, UUU_RS03195, UUU_RS12440, UUU_RS00890, UUU_RS09065, UUU_RS01470, UUU_RS0115070, UUU_RS01480, WP_004173845.1, UUU_RS0121735, UUU_RS01155, UUU_RS03140, WP_004149864.1, WP_004149991.1, UUU_RS10200, WP_002901763.1, UUU_RS08560, UUU_RS0126440, UUU_RS0113315, WP_050547889.1, UUU_RS10865, UUU_RS01465, UUU_RS03210, UUU_RS11970, UUU_RS0124245, UUU_RS0123975, UUU_RS0124600, UUU_RS0124675, UUU_RS0121725, UUU_RS02740, UUU_RS0124655, UUU_RS02520, UUU_RS0124630, UUU_RS0126285, UUU_RS0115025, UUU_RS06675, UUU_RS0124585, UUU_RS0113955, UUU_RS0124660, UUU_RS06215, UUU_RS0124690, UUU_RS0120200, UUU_RS12325, UUU_RS02450, UUU_RS05500, UUU_RS06205, UUU_RS00780, UUU_RS0124670, UUU_RS0124680, UUU_RS0115810, UUU_RS28375, UUU_RS0124650, UUU_RS10725, UUU_RS0123520, UUU_RS0124620, UUU_RS0124295, UUU_RS0124625, WP_004150007.1, UUU_RS02550, UUU_RS0113760, UUU_RS06680, UUU_RS0124635, UUU_RS0113765, UUU_RS0124300, UUU_RS0124730, UUU_RS0124605, UUU_RS0117410, UUU_RS09480, UUU_RS0125350, UUU_RS0120195, UUU_RS0124725, UUU_RS0124590, UUU_RS0113750, UUU_RS02000, UUU_RS0124695, UUU_RS0124610, UUU_RS0126000, UUU_RS0115805, UUU_RS0117080, UUU_RS0122620, UUU_RS0124615, UUU_RS0114580, UUU_RS0124665, UUU_RS0122395, UUU_RS0122380, UUU_RS0126280, UUU_RS01805, UUU_RS0124405, UUU_RS00430, UUU_RS10790, UUU_RS11495, UUU_RS0124595, UUU_RS0125705, UUU_RS0124685, UUU_RS10195, UUU_RS07045, UUU_RS02005, UUU_RS02525, UUU_RS04660, UUU_RS0124645, UUU_RS0124640, UUU_RS00460, UUU_RS06670, UUU_RS0122385, UUU_RS05095, WP_002918252.1, UUU_RS0124255, UUU_RS28475, WP_004151535.1, UUU_RS00775, UUU_RS0122275, UUU_RS02535, UUU_RS0126290, UUU_RS03160, UUU_RS03135, WP_004174339.1

Subsystem: Exchange/demand reaction